One subsystem of Acidaminococcus fermentans DSM 20731 (complicatedZ/CGP), a genome-scale metabolic model of Acidaminococcus fermentans DSM 20731: 3 reactions and 3 genes.
The model file names no subsystems; reactions are grouped by the subsystem or pathway that their identifiers have in BiGG, VMH, KEGG or MetaCyc, so a group may be only a fragment of its pathway.

- Isochorismate -> Pyruvate + Salicylic acid, o-Hydroxybenzoic acid in the cytosol. Isochorismate pyruvate-lyase (salicylate-forming) (EC 4.1.99.-), encoded by Bacillus_subtilis_B_1__.RAST.CDS.2058.
- 2,3-Dihydro-2,3-dihydroxybenzoate + Nicotinamide adenine dinucleotide -> 2,3-Dihydroxybenzoate + proton + Nicotinamide adenine dinucleotide - reduced in the cytosol. 2,3-dihydro-2,3-dihydroxybenzoate dehydrogenase (EC 1.3.1.28), encoded by g.23271.CDS.252 or g.23271.CDS.3283.
- 2,3-Dihydroxybenzoate + proton + Nicotinamide adenine dinucleotide - reduced -> 2,3-Dihydro-2,3-dihydroxybenzoate + Nicotinamide adenine dinucleotide in the cytosol. 2,3-dihydro-2,3-dihydroxybenzoate dehydrogenase (EC 1.3.1.28), encoded by g.23271.CDS.252 or g.23271.CDS.3283.

Genes: Bacillus_subtilis_B_1__.RAST.CDS.2058, g.23271.CDS.252, g.23271.CDS.3283

Subsystem: Biosynthesis of siderophore group nonribosomal peptides